One subsystem of 1261068.4 (emmamglass/bacterialvaginosis_interactions), a genome-scale metabolic model of Gardnerella vaginalis JCP8151B: 14 reactions and 13 genes.
The model file names no subsystems; reactions are grouped by the subsystem or pathway that their identifiers have in BiGG, VMH, KEGG or MetaCyc, so a group may be only a fragment of its pathway.
Gene identifiers with a prefix, such as exm:U719_06275, appear to be sequence matches in KEGG and can belong to other species.

- Pretyrosine + H+ => L-Phenylalanine + H2O + CO2 in the cytosol. L-Arogenate hydro-lyase (decarboxylating) (EC 4.2.1.51, 4.2.1.91), encoded by exm:U719_06275 or bbay:A4V04_08065 or vbr:A6E01_16510 or gvh:HMPREF9231_0415.
- Shikimate + NADP <=> 3-Dehydroshikimate + NADPH + H+ in the cytosol. Shikimate 5-Dehydrogenase (EC 1.1.1.25, 1.1.1.282), encoded by gvh:HMPREF9231_0799.
- 5-Dehydroquinate <=> H2O + 3-Dehydroshikimate in the cytosol. 3-DEHYDROQUINATE-DEHYDRATASE-RXN (EC 4.2.1.10), encoded by gvh:HMPREF9231_0451.
- ATP + Shikimate <=> ADP + H+ + 3-phosphoshikimate in the cytosol. ATP:shikimate 3-phosphotransferase (EC 2.7.1.71), encoded by gvg:HMPREF0421_21086.
- 3-phosphoshikimate + Phosphoenolpyruvate => 5-O--1-Carboxyvinyl-3-phosphoshikimate + Phosphate in the cytosol. 3-Phosphoshikimate 1-Carboxyvinyltransferase (EC 2.5.1.19), encoded by gvg:HMPREF0421_20573.
- 5-O--1-Carboxyvinyl-3-phosphoshikimate => Phosphate + Chorismate in the cytosol. Chorismate Synthase (EC 4.2.3.5), encoded by gvh:HMPREF9231_0449.
- Chorismate => Prephenate in the cytosol. Chorismate Mutase (EC 5.4.99.5), encoded by gvh:HMPREF9231_0415 or gvh:HMPREF9231_1339.
- Prephenate + H+ => Phenylpyruvate + H2O + CO2 in the cytosol. Prephenate Dehydratase (EC 4.2.1.51, 4.2.1.91), encoded by exm:U719_06275 or bbay:A4V04_08065 or vbr:A6E01_16510 or gvh:HMPREF9231_0415.
- NADP + Prephenate => NADPH + CO2 + p-hydroxyphenylpyruvate in the cytosol. Prephenate:NADP+ oxidoreductase(decarboxylating) (EC 1.3.1.13), no gene assigned.
- H2O + Phosphoenolpyruvate + D-Erythrose4-phosphate => Phosphate + DAHP in the cytosol. Dahpsyn-Rxn.N (EC 2.5.1.54, 4.1.2.15), encoded by gvg:HMPREF0421_20347.
- DAHP => 5-Dehydroquinate + Phosphate in the cytosol. 3-Dehydroquinate-Synthase-Rxn.D (EC 4.2.3.4), encoded by gvg:HMPREF0421_21086.
- Anthranilate + PRPP => PPi + H+ + N-5-phosphoribosyl-anthranilate in the cytosol. ANPRT (EC 2.4.2.18), encoded by daa:AKL17_1428.
- N-5-phosphoribosyl-anthranilate <=> 1-(2-carboxyphenylamino)-1-deoxyribulose 5-phosphate in the cytosol. Pra Isomerase (EC 5.3.1.24), encoded by arf:AR1Y2_1678.
- 1-(2-carboxyphenylamino)-1-deoxyribulose 5-phosphate + H+ => H2O + CO2 + Indoleglycerol phosphate in the cytosol. 1-(2-Carboxyphenylamino)-1-Deoxy-D-Ribulose-5-Phosphate Carboxy-Lyase(Cyclizing) (EC 4.1.1.48), no gene assigned.

Genes: arf:AR1Y2_1678, exm:U719_06275, bbay:A4V04_08065, vbr:A6E01_16510, gvh:HMPREF9231_0415, gvg:HMPREF0421_20573, gvh:HMPREF9231_0799, gvh:HMPREF9231_1339, gvg:HMPREF0421_21086, gvh:HMPREF9231_0449, gvh:HMPREF9231_0451, gvg:HMPREF0421_20347, daa:AKL17_1428

Subsystem: Phenylalanine, tyrosine and tryptophan biosynthesis